Galactose metabolism in Ligilactobacillus animalis KCTC 3501 = DSM 20602
Subsystem of Lactobacillus animalis KCTC 3501 = DSM 20602 (Tjmoutinho/Lactobacillus), a genome-scale metabolic model of Ligilactobacillus animalis KCTC 3501 = DSM 20602. It holds 18 reactions and 14 genes.
The model file names no subsystems; reactions are grouped by the subsystem or pathway that their identifiers have in BiGG, VMH, KEGG or MetaCyc, so a group may be only a fragment of its pathway.

1. UTP:D-Tagatose 6-phosphate 1-phosphotransferase (rxn02316_c), EC 2.7.1.11
   UTP + D-Tagatose 6-phosphate ⇌ UDP + H+ + D-Tagatose 1,6-biphosphate  (cytosol)
   Genes: 930942_._11_._peg_._580 or 930942_._11_._peg_._694

2. CTP:D-Tagatose 6-phosphate 1-phosphotransferase (rxn02315_c), EC 2.7.1.11
   CTP + D-Tagatose 6-phosphate ⇌ H+ + CDP + D-Tagatose 1,6-biphosphate  (cytosol)
   Genes: 930942_._11_._peg_._580 or 930942_._11_._peg_._694

3. ATP:D-tagatose-6-phosphate 1-phosphotransferase (rxn02314_c), EC 2.7.1.11, 2.7.1.144, 2.7.1.56
   ATP + D-Tagatose 6-phosphate ⇌ ADP + H+ + D-Tagatose 1,6-biphosphate  (cytosol)
   Genes: 930942_._11_._peg_._985 or 930942_._11_._peg_._113 or (930942_._11_._peg_._580 or 930942_._11_._peg_._694) or 930942_._11_._peg_._945

4. ITP:D-Tagatose 6-phosphate 1-phosphotransferase (rxn02317_c), EC 2.7.1.11
   ITP + D-Tagatose 6-phosphate ⇌ H+ + IDP + D-Tagatose 1,6-biphosphate  (cytosol)
   Genes: 930942_._11_._peg_._580 or 930942_._11_._peg_._694

5. D-tagatose 1,6-bisphosphate D-glyceraldehyde-3-phosphate-lyase (glycerone-phosphate-forming) (rxn00787_c), EC 4.1.2.40
   D-Tagatose 1,6-biphosphate ⇌ Glycerone-phosphate + Glyceraldehyde3-phosphate  (cytosol)
   Genes: 930942_._11_._peg_._1727 or 930942_._11_._peg_._1728

6. 3-O-alpha-D-Galactosyl-1D-myo-inositol galactohydrolase (rxn00890_c), EC 3.2.1.22
   H2O + Galactinol ⇌ Galactose + L-Inositol  (cytosol)
   Genes: 930942_._11_._peg_._1239

7. Epimelibiose galactohydrolase (rxn00977_c), EC 3.2.1.22
   H2O + Epimelibiose ⇌ Galactose + D-Mannose  (cytosol)
   Genes: 930942_._11_._peg_._1239

8. melibiose galactohydrolase (rxn00817_c), EC 3.2.1.22
   H2O + Melibiose ⇌ D-Glucose + Galactose  (cytosol)
   Genes: 930942_._11_._peg_._943 or 930942_._11_._peg_._1239

9. Galactosylglycerol galactohydrolase (rxn00819_c), EC 3.2.1.22
   H2O + Galactosylglycerol ⇌ Glycerol + Galactose  (cytosol)
   Genes: 930942_._11_._peg_._1239

10. ATP:D-galactose 1-phosphotransferase (rxn00808_c), EC 2.7.1.6
   ATP + Galactose ⇌ ADP + H+ + D-Galactose 1-phosphate  (cytosol)
   Genes: 930942_._11_._peg_._945

11. UTP:alpha-D-galactose-1-phosphate uridylyltransferase (rxn00355_c), EC 2.7.7.10
   UTP + D-Galactose 1-phosphate ⇌ PPi + UDP-galactose  (cytosol)
   Genes: 930942_._11_._peg_._132 or 930942_._11_._peg_._944

12. UDPglucose 4-epimerase (rxn00214_c), EC 5.1.3.2
   UDP-glucose ⇌ UDP-galactose  (cytosol)
   Genes: 930942_._11_._peg_._1139

13. UDP-D-galactopyranose furanomutase (rxn00358_c), EC 5.4.99.9
   UDP-galactose ⇌ UDP-D-galacto-1,4-furanose  (cytosol)
   Genes: 930942_._11_._peg_._994

14. Melibiitol galactohydrolase (rxn02093_c), EC 3.2.1.22
   H2O + Melibiitol ⇌ Galactose + Sorbitol  (cytosol)
   Genes: 930942_._11_._peg_._1239

15. a-galactosidase (stachyose) (rxn02596_c), EC 3.2.1.22
   H2O + Stachyose → Galactose + Melitose  (cytosol)
   Genes: 930942_._11_._peg_._943 or 930942_._11_._peg_._1239

16. Raffinose galactohydrolase (rxn00818_c), EC 3.2.1.22
   H2O + Melitose → Sucrose + Galactose  (cytosol)
   Genes: 930942_._11_._peg_._943 or 930942_._11_._peg_._1239

17. sucrose glucohydrolase (rxn00575_c), EC 3.2.1.10, 3.2.1.20, 3.2.1.48
   H2O + Sucrose → D-Glucose + D-Fructose  (cytosol)
   Genes: 930942_._11_._peg_._1796

18. rxn03838 (rxn03838_c), EC 3.2.1.22
   H2O + Manninotriose → Galactose + Melibiose  (cytosol)
   Genes: 930942_._11_._peg_._943 or 930942_._11_._peg_._1239

Genes: 930942_._11_._peg_._580, 930942_._11_._peg_._694, 930942_._11_._peg_._1239, 930942_._11_._peg_._985, 930942_._11_._peg_._113, 930942_._11_._peg_._945, 930942_._11_._peg_._1139, 930942_._11_._peg_._1727, 930942_._11_._peg_._1728, 930942_._11_._peg_._1796, 930942_._11_._peg_._994, 930942_._11_._peg_._943, 930942_._11_._peg_._132, 930942_._11_._peg_._944